Cardiolipin Biosynthesis CL(18:1(11Z)/20:1(11Z)/20:1(11Z)/22:1(13Z)) (SMP0081885, PW082901)

Organism: Arabidopsis thaliana
Category: Metabolite Pathway / Metabolic

Summary:
Cardiolipin (CL) is an important component of the inner mitochondrial membrane, and it is essential for the optimal function of numerous enzymes that are involved in mitochondrial energy metabolism (Wikipedia). Cardiolipin biosynthesis occurs mainly in the mitochondria. All membrane-localized enzymes are coloured dark green in the image. First, dihydroxyacetone phosphate (or glycerone phosphate) from glycolysis is used by the chloroplastic enzyme glycerol-3-phosphate dehydrogenase [NAD(+)] to synthesize sn-glycerol 3-phosphate. Second, the mitochondrial enzyme glycerol-3-phosphate acyltransferase esterifies an acyl-group to the sn-1 position of sn-glycerol 3-phosphate to form 1-acyl-sn-glycerol 3-phosphate (lysophosphatidic acid or LPA). Third, the enzyme 1-acyl-sn-glycerol-3-phosphate acyltransferase converts LPA into phosphatidic acid (PA or 1,2-diacyl-sn-glycerol 3-phosphate) by esterifying an acyl-group to the sn-2 position of the glycerol backbone. PA is then transferred to the inner mitochondrial membrane to continue cardiolipin synthesis. Fourth, magnesium-dependent phosphatidate cytidylyltransferase catalyzes the conversion of PA into CDP-diacylglycerol. Fifth, CDP-diacylglycerol--glycerol-3-phosphate 3-phosphatidyltransferase synthesizes phosphatidylglycerophosphate (PGP). Sixth, phosphatidylglycerophosphatase and protein-tyrosine phosphatase dephosphorylates PGP to form phosphatidylglycerol (PG). Last, cardiolipin synthase catalyzes the synthesis of cardiolipin by transferring a phosphatidyl group from a second CDP-diacylglycerol to PG. It requires a divalent metal cation cofactor.

Reactions:
1. NADH + Dihydroxyacetone phosphate + Hydrogen Ion => NAD + Glycerol 3-phosphate; catalysed by Glycerol-3-phosphate dehydrogenase [NAD(+)], chloroplastic (DHAPRD)
2. Glycerol 3-phosphate + cis-Vaccenoyl-CoA => Coenzyme A + LPA(18:1(11Z)/0:0); catalysed by glycerol-3-phosphate acyltransferase 1 (GPAT1)
3. Gondoyl-CoA + LPA(18:1(11Z)/0:0) => Coenzyme A + PA(18:1(11Z)/20:1(11Z)); catalysed by 1-acyl-sn-glycerol-3-phosphate acyltransferase 3 (LPAT3)
4. Transport: PA(18:1(11Z)/20:1(11Z)) [Mitochondrial Outer Membrane] => PA(18:1(11Z)/20:1(11Z)) [Mitochondrial Inner Membrane]
5. Cytidine triphosphate + PA(18:1(11Z)/20:1(11Z)) => Pyrophosphate + CDP-DG(18:1(11Z)/20:1(11Z)); catalysed by Phosphatidate cytidylyltransferase 1 (CDS1); EC 2.7.7.41
6. CDP-DG(18:1(11Z)/20:1(11Z)) + Glycerol 3-phosphate => Cytidine monophosphate + PGP(18:1(11Z)/20:1(11Z)); catalysed by CDP-diacylglycerol--glycerol-3-phosphate 3-phosphatidyltransferase 1, chloroplastic (PGP1); EC 2.7.8.5
7. Water + PGP(18:1(11Z)/20:1(11Z)) => PG(18:1(11Z)/20:1(11Z)) + Phosphate; catalysed by Putative dual specificity protein phosphatase DSP8 (AT2G35680)
8. PG(18:1(11Z)/20:1(11Z)) + CDP-DG(20:1(11Z)/22:1(13Z)) => Cytidine monophosphate + CL(18:1(11Z)/20:1(11Z)/20:1(11Z)/22:1(13Z)); catalysed by Cardiolipin synthase (CMP-forming), mitochondrial (CLS)

Linked pathways:
Glycolysis via Dihydroxyacetone phosphate

Proteins:
Cardiolipin synthase (CMP-forming), mitochondrial (CLS, Q93YW7); Phosphatidate cytidylyltransferase 1 (CDS1, O04928); 1-acyl-sn-glycerol-3-phosphate acyltransferase 3 (LPAT3, Q9SYC8); Putative dual specificity protein phosphatase DSP8 (AT2G35680, Q9ZQP1); glycerol-3-phosphate acyltransferase 1 (GPAT1, Q9SHJ5); CDP-diacylglycerol--glycerol-3-phosphate 3-phosphatidyltransferase 1, chloroplastic (PGP1, O80952); Glycerol-3-phosphate dehydrogenase [NAD(+)] 1, chloroplastic (DHAPRD, Q9SCX9)

Metabolites:
CDP-DG(18:1(11Z)/20:1(11Z)); CDP-DG(20:1(11Z)/22:1(13Z)); CL(18:1(11Z)/20:1(11Z)/20:1(11Z)/22:1(13Z)); Coenzyme A; Cytidine monophosphate; Cytidine triphosphate; Dihydroxyacetone phosphate; Glycerol 3-phosphate; Gondoyl-CoA; Hydrogen Ion; LPA(18:1(11Z)/0:0); NAD; NADH; PA(18:1(11Z)/20:1(11Z)); PG(18:1(11Z)/20:1(11Z)); PGP(18:1(11Z)/20:1(11Z)); Phosphate; Pyrophosphate; Water; cis-Vaccenoyl-CoA

References:
PMID 22409430, PMID 22303259, PMID 9628582, PMID 27862469, PMID 14593172, PMID 12897259, PMID 11130712, PMID 14993207, PMID 9085581, PMID 12068104, PMID 10617197